GCF_000154205.1_ASM15420v1_genomic (zimmmermann-kogadeeva-group/GEMsembler): L-asparagine biosynthesis III (tRNA-dependent)
Organism: an organism or community that the file does not name
3 reactions and 7 genes.

- H2O + L-Glutamine => L-Glutamate + NH3 in the cytosol. L-Glutamine amidohydrolase (EC 6.3.5.5, 2.7.2.9), encoded by (NZ_DS362243.1_119758_122949 or NZ_DS362247.1_27878_31078) and NZ_DS362243.1_118461_119534 and (NZ_DS362243.1_108174_106453 or NZ_DS362249.1_61802_62731) and NZ_DS362249.1_173636_173049.
- H2O + D-Glutamine => NH3 + D-Glutamate in the cytosol. D-Glutamine amidohydrolase (EC 3.5.1.38, 3.5.1.2), encoded by (NZ_DS362243.1_108174_106453 or NZ_DS362249.1_61802_62731) and NZ_DS362249.1_173636_173049.
- ATP + L-Aspartate + tRNA(Asp) <=> H+ + AMP + PPi + L-Aspartyl-tRNA(Asp) in the cytosol. L-Aspartate:tRNA(Asp) ligase (AMP-forming) (EC 6.1.1.12), encoded by NZ_DS362243.1_240563_238803.

Genes: NZ_DS362243.1_119758_122949, NZ_DS362247.1_27878_31078, NZ_DS362243.1_118461_119534, NZ_DS362243.1_108174_106453, NZ_DS362249.1_61802_62731, NZ_DS362249.1_173636_173049, NZ_DS362243.1_240563_238803